EMBL GEMs Leptotrichia goodfellowii DSM 19756: Carbohydrates and related molecules
Organism: Leptotrichia goodfellowii DSM 19756
6 reactions and 4 genes.
The model file names no subsystems; reactions are grouped by the subsystem or pathway that their identifiers have in BiGG, VMH, KEGG or MetaCyc, so a group may be only a fragment of its pathway.

- L-Arabinose + H+ + Nicotinamide adenine dinucleotide phosphate - reduced <-> Nicotinamide adenine dinucleotide phosphate + L Arabinitol in the cytosol. Arabinose reductase (EC 1.1.1.2, 1.1.1.21), encoded by WP_006807740.1.
- H2O + Cellobiose -> 2 D-Glucose in the extracellular space. Beta glucosidase  cellobiose (EC 3.2.1.21, 3.2.1.74), encoded by WP_026737071.1.
- H2O + Alpha Methyl D glucoside -> D-Glucose + Methanol in the extracellular space. Beta glucosidase  methyl alpha D glucoside (EC 3.2.1.21), encoded by WP_026737071.1.
- H2O + Beta Methylglucoside -> D-Glucose + Methanol in the extracellular space. Beta glucosidase (EC 3.2.1.21), encoded by WP_026737071.1.
- Beta D glucose 6 phosphate <-> Beta D Glucose 1 phosphate in the cytosol. B phosphoglucomutase (EC 5.4.2.6), encoded by WP_006808483.1.
- H2O + Salicin 6-phosphate -> D-Glucose 6-phosphate + 2 Hydroxymethyl phenol in the cytosol. Salicin 6 phosphate glucohydrolase (EC 3.2.1.86), encoded by WP_026737070.1.